Folate Metabolism in an organism or community that the file does not name
Subsystem of ModelinRefCondition_hcys_L_c (bgoli/cbmpy-dev), a genome-scale metabolic model of an organism or community that the file does not name. It holds 12 reactions.
The model file names no subsystems; reactions are grouped by the subsystem or pathway that their identifiers have in BiGG, VMH, KEGG or MetaCyc, so a group may be only a fragment of its pathway.

reaction | equation | compartment | EC | gene rule | PMID
2-amino-4-hydroxy-6-hydroxymethyldihydropteridine diphosphokinase | ATP + 2-Amino-4-hydroxy-6-hydroxymethyl-7,8-dihydropteridine -> H+ + AMP + 2-Amino-4-hydroxy-6-hydroxymethyl-7,8-dihydropteridine diphosphate | cytosol | - | - | -
dihydropteroate synthase | 2-Amino-4-hydroxy-6-hydroxymethyl-7,8-dihydropteridine diphosphate + 4-Aminobenzoate -> Diphosphate + Dihydropteroate | cytosol | 2.5.1.15 | - | -
aminomethyltransferase | H+ + 5-Formyltetrahydrofolate <-> H2O + 5,10-Methenyltetrahydrofolate | cytosol | - | - | -
methenyltetrahydrofolate cyclohydrolase | H2O + 5,10-Methenyltetrahydrofolate <-> H+ + 10-Formyltetrahydrofolate | cytosol | 1.5.1.15, 3.5.4.9 | - | -
formyltetrahydrofolate deformylase | H2O + 10-Formyltetrahydrofolate -> H+ + 5,6,7,8-Tetrahydrofolate + Formate | cytosol | 3.5.1.10 | - | -
formate-tetrahydrofolate ligase | ATP + 5,6,7,8-Tetrahydrofolate + Formate -> ADP + Phosphate + 10-Formyltetrahydrofolate | cytosol | 6.3.4.3 | - | -
Glycine Cleavage System | NAD+ + 5,6,7,8-Tetrahydrofolate + Glycine -> NADH + CO2 + Ammonium + 5,10-Methylenetetrahydrofolate | cytosol | 1.4.4.2, 1.8.1.4, 2.1.2.10 | - | -
5,10-methylenetetrahydrofolate reductase (NADH) | 2 H+ + NADH + 5,10-Methylenetetrahydrofolate -> NAD+ + 5-Methyltetrahydrofolate | cytosol | 1.5.1.20 | - | -
methylenetetrahydrofolate dehydrogenase (NADP) | NADP+ + 5,10-Methylenetetrahydrofolate -> NADPH + 5,10-Methenyltetrahydrofolate | cytosol | 1.5.1.5 | - | -
methylenetetrahydrofolate dehydrogenase (NAD) | NAD+ + 5,10-Methylenetetrahydrofolate -> NADH + 5,10-Methenyltetrahydrofolate | cytosol | 1.5.1.15 | - | -
Tetrahydrofolate_L-glutamate gamma-ligase (ADP-forming) | ATP + L-Glutamate + 5,6,7,8-Tetrahydrofolate <-> ADP + H+ + Phosphate + Tetrahydrofolyl-[Glu](2) | cytosol | 6.3.2.17 | - | -
Glycolaldehyde dehydrogenase | NAD+ + H2O + Glycolaldehyde -> 2 H+ + NADH + Glycolate | cytosol | 1.2.1.21 | - | -